# 2-Oxocarboxylic acid metabolism - Streptococcus nidrosiense
KEGG pathway snid01210
Organism: Streptococcus nidrosiense (Prokaryotes > Bacteria > Bacilli > Streptococcus)
The steps and any description are KEGG's general ones. This genome's genes are matched to them by orthology.
Only part of this genome's gene assignments is listed here.
Class: Pathway map

[Valine/isoleucine biosynthesis, pyruvate => valine / 2-oxobutanoate => isoleucine (module M00019, complete in this genome)]
1. Pyruvate => (S)-2-Acetolactate. (S)-2-Acetolactate + CO2 <=> 2 Pyruvate (R00226, EC 2.2.1.6). Catalysed by acetolactate synthase I/II/III large subunit: AAFQ93_04200; acetolactate synthase I/III small subunit: ilvN (AAFQ93_04205).
2. (S)-2-Acetolactate <=> 3-Hydroxy-3-methyl-2-oxobutanoic acid (R05071, EC 1.1.1.86). Catalysed by ketol-acid reductoisomerase: ilvC (AAFQ93_04210).
3. 3-Hydroxy-3-methyl-2-oxobutanoic acid => (R)-2,3-Dihydroxy-3-methylbutanoate. (R)-2,3-Dihydroxy-3-methylbutanoate + NADP+ <=> 3-Hydroxy-3-methyl-2-oxobutanoic acid + NADPH + H+ (R04440, EC 1.1.1.86). Catalysed by ketol-acid reductoisomerase: ilvC.
  Alternative to steps 2-3: (S)-2-Acetolactate => (R)-2,3-Dihydroxy-3-methylbutanoate. (R)-2,3-Dihydroxy-3-methylbutanoate + NADP+ <=> (S)-2-Acetolactate + NADPH + H+ (R04439, EC 1.1.1.86). Catalysed by ketol-acid reductoisomerase: ilvC.
4. (R)-2,3-Dihydroxy-3-methylbutanoate => 3-Methyl-2-oxobutanoic acid. (R)-2,3-Dihydroxy-3-methylbutanoate <=> 3-Methyl-2-oxobutanoic acid + H2O (R04441, EC 4.2.1.9). Catalysed by dihydroxy-acid dehydratase: ilvD (AAFQ93_03140).
5. 3-Methyl-2-oxobutanoic acid <=> L-Valine. L-Valine + 2-Oxoglutarate <=> 3-Methyl-2-oxobutanoic acid + L-Glutamate (R01214, EC 2.6.1.42). Catalysed by branched-chain amino acid aminotransferase: AAFQ93_07830.
6. New starting compound: 2-Oxobutanoate => (S)-2-Aceto-2-hydroxybutanoate. Pyruvate + 2-Oxobutanoate <=> (S)-2-Aceto-2-hydroxybutanoate + CO2 (R08648, EC 2.2.1.6). Catalysed by acetolactate synthase I/II/III large subunit: AAFQ93_04200; acetolactate synthase I/III small subunit: ilvN.
7. (S)-2-Aceto-2-hydroxybutanoate <=> (R)-3-Hydroxy-3-methyl-2-oxopentanoate (R05069, EC 1.1.1.86). Catalysed by ketol-acid reductoisomerase: ilvC.
8. (R)-3-Hydroxy-3-methyl-2-oxopentanoate => (R)-2,3-Dihydroxy-3-methylpentanoate. (R)-2,3-Dihydroxy-3-methylpentanoate + NADP+ <=> (R)-3-Hydroxy-3-methyl-2-oxopentanoate + NADPH + H+ (R05068, EC 1.1.1.86). Catalysed by ketol-acid reductoisomerase: ilvC.
9. (R)-2,3-Dihydroxy-3-methylpentanoate => (S)-3-Methyl-2-oxopentanoic acid. (R)-2,3-Dihydroxy-3-methylpentanoate <=> (S)-3-Methyl-2-oxopentanoic acid + H2O (R05070, EC 4.2.1.9). Catalysed by dihydroxy-acid dehydratase: ilvD.
10. (S)-3-Methyl-2-oxopentanoic acid <=> L-Isoleucine. L-Isoleucine + 2-Oxoglutarate <=> (S)-3-Methyl-2-oxopentanoic acid + L-Glutamate (R02199, EC 2.6.1.42). Catalysed by branched-chain amino acid aminotransferase: AAFQ93_07830.

[Leucine biosynthesis, 2-oxoisovalerate => 2-oxoisocaproate (module M00432, complete in this genome)]
1. 3-Methyl-2-oxobutanoic acid + Acetyl-CoA => alpha-Isopropylmalate. Reaction R01213.
2. alpha-Isopropylmalate => (2R,3S)-3-Isopropylmalate. alpha-Isopropylmalate <=> 2-Isopropylmaleate + H2O (R03968, EC 4.2.1.33). Catalysed by 3-isopropylmalate/(R)-2-methylmalate dehydratase large subunit: leuC (AAFQ93_07330); 3-isopropylmalate/(R)-2-methylmalate dehydratase small subunit: leuD (AAFQ93_07325). Then: (2R,3S)-3-Isopropylmalate <=> 2-Isopropylmaleate + H2O (R04001, EC 4.2.1.33). Catalysed by 3-isopropylmalate/(R)-2-methylmalate dehydratase large subunit: leuC; 3-isopropylmalate/(R)-2-methylmalate dehydratase small subunit: leuD.
3. (2R,3S)-3-Isopropylmalate => 4-Methyl-2-oxopentanoate. (2R,3S)-3-Isopropylmalate + NAD+ <=> (2S)-2-Isopropyl-3-oxosuccinate + NADH + H+ (R04426, EC 1.1.1.85). Catalysed by 3-isopropylmalate dehydrogenase: leuB (AAFQ93_07340). Then: 4-Methyl-2-oxopentanoate + CO2 <=> (2S)-2-Isopropyl-3-oxosuccinate (R01652). Non-enzymatic.

[Isoleucine biosynthesis, pyruvate => 2-oxobutanoate (module M00535, partly present)]
1. Pyruvate => (R)-2-Methylmalate. Reaction R07399.
2. (R)-2-Methylmalate => 2-Methylmaleate. (R)-2-Methylmalate <=> 2-Methylmaleate + H2O (R03896, EC 4.2.1.35). Catalysed by 3-isopropylmalate/(R)-2-methylmalate dehydratase large subunit: leuC; 3-isopropylmalate/(R)-2-methylmalate dehydratase small subunit: leuD.
3. 2-Methylmaleate => D-erythro-3-Methylmalate. 2-Methylmaleate + H2O <=> D-erythro-3-Methylmalate (R03898, EC 4.2.1.35). Catalysed by 3-isopropylmalate/(R)-2-methylmalate dehydratase large subunit: leuC; 3-isopropylmalate/(R)-2-methylmalate dehydratase small subunit: leuD.
4. D-erythro-3-Methylmalate => 2-Oxobutanoate. 2-Oxobutanoate + CO2 + NADH + H+ <=> D-erythro-3-Methylmalate + NAD+ (R00994, EC 1.1.1.85). Catalysed by 3-isopropylmalate dehydrogenase: leuB.

[Further reactions]
  4-Phospho-L-aspartate => L-Aspartate 4-semialdehyde. L-Aspartate 4-semialdehyde + Orthophosphate + NADP+ <=> 4-Phospho-L-aspartate + NADPH + H+ (R02291, EC 1.2.1.11). Catalysed by aspartate-semialdehyde dehydrogenase: AAFQ93_07380.
  2-Oxoglutarate <=> L-Glutamate. L-Alanine + 2-Oxoglutarate <=> Pyruvate + L-Glutamate (R00258, EC 2.6.1.2). Catalysed by alanine-synthesizing transaminase: AAFQ93_00655.
  2-Oxoglutarate => Succinyl-CoA. 2-Oxoglutarate + CoA + NAD+ <=> Succinyl-CoA + CO2 + NADH + H+ (R08549, EC 1.2.1.105). Catalysed by dihydrolipoyl dehydrogenase: lpdA (AAFQ93_06550).
  2-Oxoadipate => Glutaryl-CoA. 2-Oxoadipate + CoA + NAD+ <=> Glutaryl-CoA + CO2 + NADH + H+ (R01933, EC 1.2.1.-). Catalysed by dihydrolipoyl dehydrogenase: lpdA.
  Pyruvate => Acetyl-CoA. Pyruvate + CoA + NAD+ <=> Acetyl-CoA + CO2 + NADH + H+ (R00209, EC 1.2.1.104). Catalysed by pyruvate dehydrogenase E1 component subunit alpha: AAFQ93_06565; pyruvate dehydrogenase E1 component subunit beta: AAFQ93_06560; dihydrolipoyl dehydrogenase: lpdA.
  (S)-2-Acetolactate => (R)-Acetoin. (S)-2-Acetolactate <=> (R)-Acetoin + CO2 (R02948, EC 4.1.1.5). Catalysed by acetolactate decarboxylase: budA (AAFQ93_05550).
  3-Methyl-2-oxobutanoic acid => 2-Methylpropanoyl-CoA. 3-Methyl-2-oxobutanoic acid + CoA + NAD+ <=> 2-Methylpropanoyl-CoA + CO2 + NADH + H+ (R01210, EC 1.2.1.25). Catalysed by dihydrolipoyl dehydrogenase: lpdA.
  2-Oxobutanoate <=> (S)-2-Aminobutanoate. (S)-2-Aminobutanoate + 2-Oxoglutarate <=> 2-Oxobutanoate + L-Glutamate (R10991, EC 2.6.1.42). Catalysed by branched-chain amino acid aminotransferase: AAFQ93_07830.
  (S)-3-Methyl-2-oxopentanoic acid => (S)-2-Methylbutanoyl-CoA. (S)-3-Methyl-2-oxopentanoic acid + CoA + NAD+ <=> (S)-2-Methylbutanoyl-CoA + CO2 + NADH + H+ (R03171, EC 1.2.1.25). Catalysed by dihydrolipoyl dehydrogenase: lpdA.
  alpha-Isopropylmalate => (2R,3S)-3-Isopropylmalate. (2R,3S)-3-Isopropylmalate <=> alpha-Isopropylmalate (R10170, EC 4.2.1.33). Catalysed by 3-isopropylmalate/(R)-2-methylmalate dehydratase large subunit: leuC; 3-isopropylmalate/(R)-2-methylmalate dehydratase small subunit: leuD.
  (2R,3S)-3-Isopropylmalate => 4-Methyl-2-oxopentanoate. (2R,3S)-3-Isopropylmalate + NAD+ <=> 4-Methyl-2-oxopentanoate + CO2 + NADH + H+ (R10052, EC 1.1.1.85). Catalysed by 3-isopropylmalate dehydrogenase: leuB.
  4-Methyl-2-oxopentanoate <=> L-Leucine. L-Leucine + 2-Oxoglutarate <=> 4-Methyl-2-oxopentanoate + L-Glutamate (R01090, EC 2.6.1.42). Catalysed by branched-chain amino acid aminotransferase: AAFQ93_07830.
  4-Methyl-2-oxopentanoate => 3-Methylbutanoyl-CoA. 4-Methyl-2-oxopentanoate + CoA + NAD+ <=> 3-Methylbutanoyl-CoA + CO2 + NADH + H+ (R01651, EC 1.2.1.25). Catalysed by dihydrolipoyl dehydrogenase: lpdA.
  2-(2'-Methylthio)ethylmalic acid <=> 3-(2'-Methylthio)ethylmalic acid (R08620, EC 4.2.1.170). Catalysed by 3-isopropylmalate/(R)-2-methylmalate dehydratase large subunit: leuC.
  Links 2-Oxo-5-methylthiopentanoic acid and Homomethionine. 2-Oxo-5-methylthiopentanoic acid + L-Amino acid <=> Homomethionine + 2-Oxo acid (R08622, EC 2.6.1.-). Catalysed by branched-chain amino acid aminotransferase: AAFQ93_07830.
  2-(3'-Methylthio)propylmalic acid <=> 3-(3'-Methylthio)propylmalic acid (R08624, EC 4.2.1.170). Catalysed by 3-isopropylmalate/(R)-2-methylmalate dehydratase large subunit: leuC.
  Links 2-Oxo-6-methylthiohexanoic acid and Dihomomethionine. 2-Oxo-6-methylthiohexanoic acid + L-Amino acid <=> Dihomomethionine + 2-Oxo acid (R08626, EC 2.6.1.-). Catalysed by branched-chain amino acid aminotransferase: AAFQ93_07830.
  2-(4'-Methylthio)butylmalic acid <=> 3-(4'-Methylthio)butylmalic acid (R08628, EC 4.2.1.170). Catalysed by 3-isopropylmalate/(R)-2-methylmalate dehydratase large subunit: leuC.
  2-(5'-Methylthio)pentylmalic acid <=> 3-(5'-Methylthio)pentylmalic acid (R08634, EC 4.2.1.170). Catalysed by 3-isopropylmalate/(R)-2-methylmalate dehydratase large subunit: leuC.
  2-(6'-Methylthio)hexylmalic acid <=> 3-(6'-Methylthio)hexylmalic acid (R08641, EC 4.2.1.170). Catalysed by 3-isopropylmalate/(R)-2-methylmalate dehydratase large subunit: leuC.
  2-(7'-Methylthio)heptylmalic acid <=> 3-(7'-Methylthio)heptylmalic acid (R08645, EC 4.2.1.170). Catalysed by 3-isopropylmalate/(R)-2-methylmalate dehydratase large subunit: leuC.

[Modules complete in this genome]
  Valine/isoleucine biosynthesis, pyruvate => valine / 2-oxobutanoate => isoleucine (M00019)
  Leucine biosynthesis, 2-oxoisovalerate => 2-oxoisocaproate (M00432)
